Methionine and cysteine metabolism in Salmonella enterica subsp enterica serovar Agona str 30 H 04
Subsystem of AGORA2 Salmonella enterica subsp enterica serovar Agona str 30 H 04, a genome-scale metabolic model of Salmonella enterica subsp enterica serovar Agona str 30 H 04, version 2.01. It holds 29 reactions and 37 genes.

reaction | equation | compartment | EC | gene rule | PMID
5MTHCYST: Methyltransferase | 5 Methyltetrahydropteroyltri L glutamate + S-Adenosyl-L-homocysteine + H+ ⇌ S-Adenosyl-L-methionine + Tetrahydropteroyltri L glutamate | cytosol | 2.1.1.- | SA30_RS19840 or WP_000154181.1 | -
AMTH3A3CPT: S-adenosyl-L-methionine:S-adenosyl-L-methionine 3-amino-3-carboxypropyltransferase | 3 S-Adenosyl-L-methionine ⇌ 3 5-Methylthioadenosine + 4 H+ + Nicotianamine | cytosol | - | SA30_RS10740 or WP_001537831.1 | -
AHC: Adenosylhomocysteinase | S-Adenosyl-L-homocysteine + H2O ⇌ Adenosine + L-homocysteine | cytosol | 3.3.1.1 | WP_001007164.1 | -
CYSTS: Cystathionine Beta-Synthase | L-homocysteine + L-serine → L-cystathionine + H2O | cytosol | 4.2.1.22 | 1265661.3.2206_5.peg or 1265661.3.2217_5.peg | -
CYSTL: cystathionine b-lyase | L-cystathionine + H2O → L-homocysteine + Ammonium + Pyruvate | cytosol | 4.4.1.8 | SA30_RS00195 or WP_000130270.1 | -
METS: Methionine Synthase | 5-Methyltetrahydrofolate + L-homocysteine → H+ + L-methionine + 5,6,7,8-Tetrahydrofolate | cytosol | 2.1.1.13 | 1265661.3.3262.peg | -
METAT: Methionine Adenosyltransferase | ATP + H2O + L-methionine → S-Adenosyl-L-methionine + phosphate + Diphosphate | cytosol | 2.5.1.6 | SA30_RS00590 | -
METGL: methionine g lyase | H2O + L-methionine → 2-Oxobutanoate + Methanethiol + Ammonium | cytosol | 4.4.1.11 | SA30_RS12920 | -
SHSL4r: O-succinylhomoserine lyase (elimination), reversible | H2O + O-Succinyl-L-homoserine ⇌ 2-Oxobutanoate + H+ + Ammonium + Succinate | cytosol | 4.2.99.9 | SA30_RS19585 or WP_000197213.1 | -
SHSL1r: O-succinylhomoserine lyase reversible | L-cysteine + O-Succinyl-L-homoserine ⇌ L-cystathionine + H+ + Succinate | cytosol | 4.2.99.9 | SA30_RS19585 or WP_000197213.1 | -
METML: L-methionine methanethiol-lyase | L-methionine ⇌ 2-Aminobut-2-enoate + Methanethiol | cytosol | - | SA30_RS12920 | -
METSOXR1r: L-methionine-S-oxide reductase, reversible | L-Methionine Sulfoxide + Reduced thioredoxin ⇌ H2O + L-methionine + Oxidized thioredoxin | cytosol | 1.8.4.13, 1.8.4.14 | SA30_RS22475 | -
CYSS3r: cysteine synthase (Thiosulfate) | O-Acetyl-L-serine + Reduced thioredoxin + thiosulfate(2-) ⇌ Acetate + L-cysteine + H+ + Sulfite + Oxidized thioredoxin | cytosol | 2.5.1.47 | SA30_RS10740 or WP_001537831.1 | -
CYSDS: Cysteine Desulfhydrase | L-cysteine + H2O → Hydrogen sulfide + Ammonium + Pyruvate | cytosol | 4.4.1.1 | SA30_RS00195 or WP_000130270.1 | -
CYSS: cysteine synthase | O-Acetyl-L-serine + Hydrogen sulfide → Acetate + L-cysteine + H+ | cytosol | 2.5.1.47 | 1265661.3.2206_5.peg or 1265661.3.2217_5.peg | -
CYSTA: Cysteine Transaminase | 2-Oxoglutarate + L-cysteine ⇌ L-glutamate + 3-mercaptopyruvate | cytosol | 2.6.1.1, 2.6.1.3 | WP_000612080.1 | -
UNK3: 2-keto-4-methylthiobutyrate transamination | 2-keto-4-methylthiobutyrate + L-glutamate → 2-Oxoglutarate + L-methionine | cytosol | 2.6.1.5, 2.6.1.57 | SA30_RS05610 | -
HMR_6515: 3-Mercaptopyruvate:Cyanide Sulfurtransferase | 3-mercaptopyruvate + Sulfite → Pyruvate + thiosulfate(2-) | cytosol | 2.8.1.2 | SA30_RS20865 or WP_000090724.1 | -
SLBSL: 3-sulfolactate bisulfite-lyase | 3-Sulfolactate ⇌ H+ + Pyruvate + Sulfite | cytosol | - | WP_001237787.1 or SA30_RS06900 | -
MCLOR: 3-Mercaptolactate:NAD+ Oxidoreductase | 3-Mercaptolactate + NAD+ ⇌ H+ + 3-mercaptopyruvate + NADH | cytosol | 1.1.1.27 | SA30_RS08695 | -
MCPST: 3-Mercaptopyruvate Sulfurtransferase | hydrogen cyanide + 3-mercaptopyruvate → H+ + Pyruvate + thiocyanate | cytosol | 2.8.1.2 | SA30_RS20865 or WP_000090724.1 | -
METB1: O-Acetyl-L-homoserine succinate-lyase (adding cysteine) | O-Acetyl-L-homoserine + L-cysteine → Acetate + L-cystathionine + H+ | cytosol | 2.5.1.48 | 1265661.3.4031.peg | -
MTHPTGHM: 5 methyltetrahydropteroyltriglutamate homocysteine S methyltransferase | 5 Methyltetrahydropteroyltri L glutamate + L-homocysteine → L-methionine + Tetrahydropteroyltri L glutamate | cytosol | 2.1.1.14 | 1265661.3.4086_18.peg | -
AHCYSNS_r: S-adenosylhomocysteine nucleosidase reversible | S-Adenosyl-L-homocysteine + H2O ⇌ Adenine + S-Ribosyl-L-homocysteine | cytosol | 3.2.2.9 | SA30_RS21975 and SA30_RS21975 | -
RHCCE: S-ribosylhomocysteine cleavage enzyme | S-Ribosyl-L-homocysteine → 4,5-dihydroxy-2,3-pentanedione + L-homocysteine | cytosol | 4.4.1.21 | WP_001130195.1 or SA30_RS02020 | -
HSST: homoserine O-succinyltransferase | L-homoserine + Succinyl-CoA → CoA + O-Succinyl-L-homoserine | cytosol | 2.3.1.46 | 1265661.3.3270.peg | -
RE3009C | Phosphoadenosine phosphosulfate + Reduced thioredoxin → 2 H+ + adenosine 3,5-bismonophosphate(4-) + Sulfite + Oxidized thioredoxin | cytosol | - | (SA30_RS01350 and unknown gene) or WP_001662314.1 | -
SERATi: Serine acetyltransferase (EC 2.3.1.30) | Acetyl-CoA + L-serine → O-Acetyl-L-serine + CoA | cytosol | 2.3.1.30 | 1265661.3.1784_1.peg or 1265661.3.3250_1.peg | -
r0060: L-Serine Ammonia-Lyase Ec:4.3.1.17 | L-serine → Ammonium + Pyruvate | cytosol | 4.3.1.17 | WP_000622082.1 or ((SA30_RS01185 or SA30_RS09945 or SA30_RS02650 or SA30_RS13555) and (SA30_RS01185 or SA30_RS13555 or SA30_RS02650 or SA30_RS09945)) | -

Genes: SA30_RS19840, WP_000154181.1, WP_001007164.1, SA30_RS21975, SA30_RS10740, WP_001537831.1, SA30_RS00195, WP_000130270.1, 1265661.3.2206_5.peg, 1265661.3.2217_5.peg, WP_000612080.1, SA30_RS20865, WP_000090724.1, 1265661.3.3270.peg, SA30_RS08695, SA30_RS00590, 1265661.3.4031.peg, SA30_RS12920, 1265661.3.3262.peg, SA30_RS22475, 1265661.3.4086_18.peg, SA30_RS01350, WP_001662314.1, WP_001130195.1, SA30_RS02020, 1265661.3.1784_1.peg, 1265661.3.3250_1.peg, SA30_RS19585, WP_000197213.1, WP_001237787.1, SA30_RS06900, SA30_RS05610, WP_000622082.1, SA30_RS01185, SA30_RS09945, SA30_RS02650, SA30_RS13555